AGORA2 Staphylococcus aureus subsp aureus ATCC 51811: Folate metabolism
Organism: Staphylococcus aureus subsp aureus ATCC 51811
24 reactions and 18 genes.

1. 4-amino-4-deoxychorismate synthase, EC 2.6.1.85
   chorismate + L-glutamine => 4-amino-4-deoxychorismate + L-glutamate  (cytosol)
   Genes: 762962.3.1267_22.peg or 762962.3.1268_21.peg

2. 4-aminobenzoate synthase, EC 4.1.3.38
   4-amino-4-deoxychorismate => 4-Aminobenzoate + H+ + Pyruvate  (cytosol)
   Genes: 762962.3.1266.peg

3. dihydropteroate synthase, EC 2.5.1.15
   2-Amino-4-hydroxy-6-hydroxymethyl-7,8-dihydropteridine + 4-Aminobenzoate => Dihydropteroate + H2O  (cytosol)
   Genes: HMPREF0782_RS16675

4. dihydrofolate synthase, EC 6.3.2.12
   ATP + Dihydropteroate + L-glutamate => ADP + 7,8-Dihydrofolate + H+ + phosphate  (cytosol)
   Genes: 762962.3.326_11_19.peg

5. dihydrofolate reductase, EC 1.5.1.3
   7,8-Dihydrofolate + NADP+ <=> Folate + NADPH  (cytosol)
   Genes: HMPREF0782_RS06480

6. Dihydrofolate Reductase, EC 1.5.1.3
   7,8-Dihydrofolate + H+ + NADPH <=> NADP+ + 5,6,7,8-Tetrahydrofolate  (cytosol)
   Genes: 762962.3.621_12.peg

7. TetrahydrofolateL-glutamate gamma-ligase (ADP-forming), EC 6.3.2.17
   ATP + L-glutamate + 5,6,7,8-Tetrahydrofolate => ADP + H+ + phosphate + Tetrahydrofolyl-[Glu](2)  (cytosol)
   Genes: 762962.3.326_11_19.peg

8. Formate-Tetrahydrofolate Ligase, EC 6.3.2.17
   ATP + Formate + 5,6,7,8-Tetrahydrofolate => 10-Formyltetrahydrofolate + ADP + phosphate  (cytosol)
   Genes: HMPREF0782_RS04755

9. Folylpolyglutamate Synthetase (10Fthf), EC 6.3.2.17
   10-Formyltetrahydrofolate + ATP + 4 L-glutamate => 10-formyltetrahydrofolate-[Glu](5) + ADP + 3 H2O + H+ + phosphate  (cytosol)
   Genes: HMPREF0782_RS05100 and HMPREF0782_RS05100

10. Methenyltetrahydrofolate Cyclohydrolase, EC 3.5.4.9
   H2O + 5,10-Methenyltetrahydrofolate <=> 10-Formyltetrahydrofolate + H+  (cytosol)
   Genes: HMPREF0782_RS04755 or (HMPREF0782_RS08280 and HMPREF0782_RS08280)

11. dihydropteroate synthase, EC 2.5.1.15
   2-Amino-4-hydroxy-6-hydroxymethyl-7,8-dihydropteridine diphosphate + 4-Aminobenzoate => Dihydropteroate + Diphosphate  (cytosol)
   Genes: 762962.3.2637.peg

12. alkaline phosphatase (Dihydroneopterin), EC 3.1.3.1
   7,8-dihydroneopterin 3-triphosphate(4-) + 3 H2O => Dihydroneopterin + 2 H+ + 3 phosphate  (cytosol)
   Genes: HMPREF0782_RS12940

13. dihydroneopterin aldolase, EC 4.1.2.25
   Dihydroneopterin => 2-Amino-4-hydroxy-6-hydroxymethyl-7,8-dihydropteridine + glycolaldehyde  (cytosol)
   Genes: 762962.3.2636_7.peg

14. 2-amino-4-hydroxy-6-hydroxymethyldihydropteridine diphosphokinase, EC 2.7.6.3
   2-Amino-4-hydroxy-6-hydroxymethyl-7,8-dihydropteridine + ATP => 2-Amino-4-hydroxy-6-hydroxymethyl-7,8-dihydropteridine diphosphate + AMP + H+  (cytosol)
   Genes: 762962.3.2635.peg

15. Meso-diaminopimelate D-dehydrogenase, EC 1.4.1.16
   meso-2,6-Diaminoheptanedioate + H2O + NADP+ <=> H+ + L-2-Amino-6-oxopimelate + NADPH + Ammonium  (cytosol)
   Genes: 762962.3.648.peg

16. Dihydroneopterin triphosphate pyrophosphatase, EC 3.6.1.-
   7,8-dihydroneopterin 3-triphosphate(4-) + H2O => Dihydroneopterin monophosphate + H+ + Diphosphate  (cytosol)

17. Dihydroneopterin monophosphate dephosphorylase, EC 3.6.1.-
   Dihydroneopterin monophosphate + H2O => Dihydroneopterin + phosphate  (cytosol)

18. 5-Formethyltetrahydrofolate Cyclo-Ligase, EC 6.3.3.2
   5-formyltetrahydrofolate(2-) + ATP => ADP + 5,10-Methenyltetrahydrofolate + phosphate  (cytosol)
   Genes: HMPREF0782_RS05605

19. Methylenetetrahydrofolate Dehydrogenase (NADP), EC 1.5.1.5
   5,10-Methylenetetrahydrofolate + NADP+ <=> 5,10-Methenyltetrahydrofolate + NADPH  (cytosol)
   Genes: HMPREF0782_RS08280 and HMPREF0782_RS08280

20. methylenetetrahydrofolate reductase NADPH2, EC 1.5.1.20
   5-Methyltetrahydrofolate + NADP+ <=> 2 H+ + 5,10-Methylenetetrahydrofolate + NADPH  (cytosol)
   Genes: HMPREF0782_RS11005

21. GTP 7, 8-8, 9-Dihydrolase, EC 3.5.4.16
   GTP + H2O => Formamidopyrimidine nucleoside triphosphate  (cytosol)
   Genes: HMPREF0782_RS10270

22. Formamidopyrimidine Nucleoside Triphosphate 7, 8-8, 9-Dihydrolase, EC 3.5.4.16
   Formamidopyrimidine nucleoside triphosphate + H2O => 2,5-Diaminopyrimidine nucleoside triphosphate + Formate + H+  (cytosol)
   Genes: HMPREF0782_RS10270

23. GTP 7, 8-8, 9-Dihydrolase, EC 3.5.4.16
   2,5-Diaminopyrimidine nucleoside triphosphate => 2,5-Diamino-6-(5-triphosphoryl-3,4-trihydroxy-2-oxopentyl)- amino-4-oxopyrimidine  (cytosol)
   Genes: HMPREF0782_RS10270

24. 2-Amino-4-Hydroxy-6- (Erythro-1, 2, 3-Trihydroxypropyl) Dihydropteridine Triphosphate 7, 8-8, 9-Dihydrolase, EC 3.5.4.16
   7,8-dihydroneopterin 3-triphosphate(4-) + H2O => 2,5-Diamino-6-(5-triphosphoryl-3,4-trihydroxy-2-oxopentyl)- amino-4-oxopyrimidine  (cytosol)
   Genes: HMPREF0782_RS10270

Genes: 762962.3.1266.peg, 762962.3.1267_22.peg, 762962.3.1268_21.peg, HMPREF0782_RS12940, 762962.3.648.peg, HMPREF0782_RS06480, 762962.3.621_12.peg, 762962.3.326_11_19.peg, 762962.3.2636_7.peg, HMPREF0782_RS16675, 762962.3.2637.peg, HMPREF0782_RS05100, HMPREF0782_RS05605, HMPREF0782_RS04755, 762962.3.2635.peg, HMPREF0782_RS11005, HMPREF0782_RS08280, HMPREF0782_RS10270